Ethylbenzene degradation in Bordetella bronchiseptica 253
Subsystem of Path2Models BMID000000142788, a genome-scale metabolic model of Bordetella bronchiseptica 253. It holds 1 reaction and 2 genes.
The model assigns no subsystems; reactions are grouped by the KEGG pathway of their KEGG reaction, so a group may be only a fragment of its pathway. Arrows are two-way because the pipeline did not curate directions.

1. R05440, EC 1.14.12.-
   H(+) + NADH(2-) + ethylbenzene + dioxygen <-> cis-1,2-dihydro-3-ethylcatechol + NAD(+)  (intracellular)
   Genes: BN112_1870 or BN112_3138
   KEGG R05440